One subsystem of Path2Models BMID000000142489, a genome-scale metabolic model of Eubacterium siraeum V10Sc8a: 50 reactions and 30 genes.
The model assigns no subsystems; reactions are grouped by the KEGG pathway of their KEGG reaction, so a group may be only a fragment of its pathway. Arrows are two-way because the pipeline did not curate directions.

1. ATP:UMP phosphotransferase, EC 2.7.4.14, 2.7.4.22, 2.7.4.25, 2.7.4.4
   UDP + ADP <-> ATP + UMP(2-)  (intracellular)
   Genes: ES1_22130 or ES1_07690

2. UMP:diphosphate phospho-alpha-D-ribosyltransferase, EC 2.4.2.9
   uracil + 5-phosphoribosyl diphosphate <-> diphosphate(3-) + UMP(2-)  (intracellular)
   Genes: ES1_04360

3. Orotidine-5'-phosphate:diphosphate phospho-alpha-D-ribosyl-transferase, EC 2.4.2.10
   orotate + 5-phosphoribosyl diphosphate <-> diphosphate(3-) + orotidine 5'-phosphate(3-)  (intracellular)
   Genes: ES1_15860

4. orotidine-5'-phosphate carboxy-lyase (UMP-forming), EC 4.1.1.23
   H(+) + orotidine 5'-phosphate(3-) <-> CO(2) + UMP(2-)  (intracellular)
   Genes: ES1_01880

5. ATP:uridine 5'-phosphotransferase, EC 2.7.1.48
   H(+) + ADP + UMP(2-) <-> uridine + ATP  (intracellular)
   Genes: ES1_08270

6. UTP:uridine 5'-phosphotransferase, EC 2.7.1.48
   2 H(+) + UDP + UMP(2-) <-> UTP (3-) + uridine  (intracellular)
   Genes: ES1_08270

7. GTP:uridine 5'-phosphotransferase, EC 2.7.1.48
   H(+) + uridine + GTP <-> H(+) + GDP(2-) + UMP(2-)  (intracellular)
   Genes: ES1_08270

8. GTP:cytidine 5'-phosphotransferase, EC 2.7.1.-, 2.7.1.48
   H(+) + cytidine + GTP <-> H(+) + GDP(2-) + CMP  (intracellular)
   Genes: ES1_08270

9. ITP:uridine 5'-phosphotransferase, EC 2.7.1.48
   2 H(+) + UMP(2-) + IDP <-> uridine + ITP(3-)  (intracellular)
   Genes: ES1_08270

10. ITP:cytidine 5'-phosphotransferase, EC 2.7.1.48
   2 H(+) + CMP + IDP <-> cytidine + ITP(3-)  (intracellular)
   Genes: ES1_08270

11. ATP:cytidine 5'-phosphotransferase, EC 2.7.1.-, 2.7.1.48, 2.7.1.76
   H(+) + CMP + ADP <-> ATP + cytidine  (intracellular)
   Genes: ES1_08270

12. UTP:cytidine 5'-phosphotransferase, EC 2.7.1.48
   2 H(+) + UDP + CMP <-> UTP (3-) + cytidine  (intracellular)
   Genes: ES1_08270

13. dATP:cytidine 5'-phosphotransferase, EC 2.7.1.48
   H(+) + CMP + dADP <-> dATP + cytidine  (intracellular)
   Genes: ES1_08270

14. dGTP:cytidine 5'-phosphotransferase, EC 2.7.1.48
   2 H(+) + CMP + dGDP <-> cytidine + dGTP(3-)  (intracellular)
   Genes: ES1_08270

15. dTTP:cytidine 5'-phosphotransferase, EC 2.7.1.48
   2 H(+) + dTDP + CMP <-> cytidine + dTTP(3-)  (intracellular)
   Genes: ES1_08270

16. dCTP:cytidine 5'-phosphotransferase, EC 2.7.1.48
   2 H(+) + CMP + dCDP <-> cytidine + dCTP(3-)  (intracellular)
   Genes: ES1_08270

17. dUTP:cytidine 5'-phosphotransferase, EC 2.7.1.48
   2 H(+) + CMP + dUDP <-> cytidine + dUTP(3-)  (intracellular)
   Genes: ES1_08270

18. dUTP:uridine 5'-phosphotransferase, EC 2.7.1.48
   2 H(+) + dUDP + UMP(2-) <-> uridine + dUTP(3-)  (intracellular)
   Genes: ES1_08270

19. 2'-Deoxyuridine 5'-triphosphate:oxydized-thioredoxin 2'-oxidoreductase, EC 1.17.4.2
   thioredoxin disulfide + H2O + dUTP(3-) <-> UTP (3-) + thioredoxin  (intracellular)
   Genes: ES1_18890

20. NADPH:oxidized-thioredoxin oxidoreductase, EC 1.6.4.5, 1.8.1.9
   H(+) + thioredoxin disulfide + NADPH <-> thioredoxin + NADP(+)  (intracellular)
   Genes: ES1_24340

21. 2'-Deoxyuridine 5'-triphosphate:oxydized-thioredoxin 2'-oxidoreductase, EC 1.17.4.2
   thioredoxin + CTP(3-) <-> thioredoxin disulfide + H2O + dCTP(3-)  (intracellular)
   Genes: ES1_18890

22. dCTP:uridine 5'-phosphotransferase, EC 2.7.1.48
   2 H(+) + dCDP + UMP(2-) <-> uridine + dCTP(3-)  (intracellular)
   Genes: ES1_08270

23. Deoxycytidine triphosphate:DNA deoxynucleotidyltransferase (DNA-directed), EC 2.7.7.7
   diphosphate(3-) + DNA <-> dCTP(3-) + DNA  (intracellular)
   Genes: ES1_08410 or ES1_08940 or ES1_20990 or ES1_22060 or ES1_26400

24. deoxythymidine triphosphate:DNA deoxynucleotidyltransferase (DNA-directed), EC 2.7.7.7
   diphosphate(3-) + DNA <-> dTTP(3-) + DNA  (intracellular)
   Genes: ES1_08410 or ES1_08940 or ES1_20990 or ES1_22060 or ES1_26400

25. dTTP:uridine 5'-phosphotransferase, EC 2.7.1.48
   2 H(+) + dTDP + UMP(2-) <-> uridine + dTTP(3-)  (intracellular)
   Genes: ES1_08270

26. dATP:uridine 5'-phosphotransferase, EC 2.7.1.48
   H(+) + dADP + UMP(2-) <-> dATP + uridine  (intracellular)
   Genes: ES1_08270

27. dGTP:uridine 5'-phosphotransferase, EC 2.7.1.48
   2 H(+) + dGDP + UMP(2-) <-> uridine + dGTP(3-)  (intracellular)
   Genes: ES1_08270

28. Uridine:phosphate alpha-D-ribosyltransferase, EC 2.4.2.2, 2.4.2.3
   uridine + phosphate <-> uracil + alpha-D-ribose 1-phosphate(2-)  (intracellular)
   Genes: ES1_22270

29. deoxyuridine:orthophosphate 2-deoxy-D-ribosyltransferase, EC 2.4.2.1, 2.4.2.2, 2.4.2.23, 2.4.2.4
   2'-deoxyuridine + phosphate <-> uracil + 2-deoxy-alpha-D-ribose 1-phosphate(2-)  (intracellular)
   Genes: ES1_07720

30. UTP:RNA uridylyltransferase, EC 2.7.7.48, 2.7.7.52, 2.7.7.6
   diphosphate(3-) + A 3'-phosphopolynucleotide <-> UTP (3-) + A 3'-phosphopolynucleotide  (intracellular)
   Genes: ES1_16900 or ES1_24480

31. polyribonucleotide:phosphate uridylyltransferase, EC 2.7.7.8
   UDP + A 3'-phosphopolynucleotide <-> A 3'-phosphopolynucleotide + phosphate  (intracellular)
   Genes: ES1_20330

32. CTP:RNA cytidylyltransferase (DNA-directed), EC 2.7.7.48, 2.7.7.6
   A 3'-phosphopolynucleotide + CTP(3-) <-> diphosphate(3-) + A 3'-phosphopolynucleotide  (intracellular)
   Genes: ES1_16900 or ES1_24480

33. polyribonucleotide:phosphate cytidylyltransferase, EC 2.7.7.8
   CDP + A 3'-phosphopolynucleotide <-> A 3'-phosphopolynucleotide + phosphate  (intracellular)
   Genes: ES1_20330

34. dUTP nucleotidohydrolase, EC 3.6.1.19, 3.6.1.23
   H2O + dUTP(3-) <-> H(+) + diphosphate(3-) + dUMP  (intracellular)
   Genes: ES1_17100

35. dCMP aminohydrolase, EC 3.5.4.12, 3.5.4.14
   H(+) + H2O + dCMP(2-) <-> NH4(+) + dUMP  (intracellular)
   Genes: ES1_03690

36. ATP:dUMP phosphotransferase, EC 2.7.4.14, 2.7.4.22, 2.7.4.25, 2.7.4.4, 2.7.4.9, 2.7.4.-
   dUDP + ADP <-> dUMP + ATP  (intracellular)
   Genes: ES1_15540

37. 5,10-Methylenetetrahydrofolate:dUMP C-methyltransferase, EC 2.1.1.45
   (6R)-5,10-methylenetetrahydrofolate + dUMP <-> dTMP + dihydrofolate(2-)  (intracellular)
   Genes: ES1_08120

38. ATP:dTMP phosphotransferase, EC 2.7.4.12, 2.7.4.9
   dTDP + ADP <-> dTMP + ATP  (intracellular)
   Genes: ES1_15540

39. UTP:ammonia ligase (ADP-forming), EC 6.3.4.2
   2 H(+) + CTP(3-) + ADP + phosphate <-> UTP (3-) + NH4(+) + ATP  (intracellular)
   Genes: ES1_03000

40. UTP:L-glutamine amido-ligase (ADP-forming), EC 6.3.4.2
   2 H(+) + CTP(3-) + ADP + L-glutamate + phosphate <-> UTP (3-) + H2O + ATP + L-glutamine zwitterion  (intracellular)
   Genes: ES1_03000

41. hydrogen-carbonate:L-glutamine amido-ligase (ADP-forming, carbamate-phosphorylating), EC 6.3.5.5
   H2O + 2 ATP + L-glutamine zwitterion + bicarbonate <-> 2 H(+) + carbamoyl phosphate(2-) + 2 ADP + L-glutamate + phosphate  (intracellular)
   Genes: ES1_01860 or ES1_01870 or ES1_13440 or ES1_14610

42. carbamoyl-phosphate:L-aspartate carbamoyltransferase, EC 2.1.3.2
   H(+) + N-carbamoyl-L-aspartate(2-) + phosphate <-> carbamoyl phosphate(2-) + L-aspartate(1-)  (intracellular)
   Genes: ES1_03480

43. (S)-dihydroorotate:fumarate oxidoreductase, EC 1.3.98.1
   orotate + succinate(2-) <-> (S)-dihydroorotate + fumarate(2-)  (intracellular)
   Genes: ES1_01830

44. (S)-dihydroorotate:quinone oxidoreductase, EC 1.3.5.2
   orotate + a quinol <-> a quinone + (S)-dihydroorotate  (intracellular)
   Genes: ES1_01830

45. (S)-dihydroorotate:NAD+ oxidoreductase, EC 1.3.1.14, 1.3.3.2, 1.3.99.11
   H(+) + NADH(2-) + orotate <-> (S)-dihydroorotate + NAD(+)  (intracellular)
   Genes: ES1_01830

46. 5,6-Dihydrouracil amidohydrolase, EC 3.5.2.2
   H2O + 5,6-dihydrouracil <-> H(+) + N-carbamoyl-beta-alaninate  (intracellular)
   Genes: ES1_26130

47. ATP:CMP phosphotransferase, EC 2.7.4.14, 2.7.4.25, 2.7.4.3
   CDP + ADP <-> ATP + CMP  (intracellular)
   Genes: ES1_07690

48. ATP:dCMP phosphotransferase, EC 2.7.4.14, 2.7.4.25, 2.7.4.-
   dCDP + ADP <-> dCMP(2-) + ATP  (intracellular)
   Genes: ES1_07690

49. dCDP nucleotidohydrolase, EC 3.6.1.12, 3.6.1.15, 3.6.1.19, 3.6.1.6, 3.6.1.9
   H2O + dCDP <-> H(+) + dCMP(2-) + phosphate  (intracellular)
   Genes: ES1_07690

50. 5,6-Dihydrothymine amidohydrolase, EC 3.5.2.2
   H2O + 5,6-dihydrothymine <-> H(+) + 3-ureido-isobutyrate  (intracellular)
   Genes: ES1_26130

Subsystem: Pyrimidine metabolism